Organism: Bos taurus
Category: Metabolic

Description
A triglyceride (TG, triacylglycerol, TAG, or triacylglyceride) is an ester derived from glycerol and three fatty acids. Triglycerides are the main constituents of body fat in humans and other animals, as well as vegetable fat. They are also present in the blood to enable the bidirectional transference of adipose fat and blood glucose from the liver, and are a major component of human skin oils (Wikipedia). De novo biosynthesis of triglycerides is also known as the phosphatidic acid pathway, and it is mainly associated with the liver and adipose tissue. All membrane-localized enzymes are coloured dark green in the image. First, dihydroxyacetone phosphate (or glycerone phosphate) from glycolysis is used by the cytosolic enzyme glycerol-3-phosphate dehydrogenase [NAD(+)] to synthesize sn-glycerol 3-phosphate. Second, the mitochondrial outer membrane enzyme glycerol-3-phosphate acyltransferase esterifies an acyl-group to the sn-1 position of sn-glycerol 3-phosphate to form 1-acyl-sn-glycerol 3-phosphate (lysophosphatidic acid or LPA). The next three steps are localized to the endoplasmic reticulum membrane. The enzyme 1-acyl-sn-glycerol-3-phosphate acyltransferase converts LPA into phosphatidic acid (1,2-diacyl-sn-glycerol 3-phosphate) by esterifying an acyl-group to the sn-2 position of the glycerol backbone. Next, magnesium-dependent phosphatidate phosphatase catalyzes the conversion of phosphatidic acid into diacylglycerol. Last, the enzyme diacylglycerol O-acyltransferase synthesizes triacylglycerol from diacylglycerol and a fatty acyl-CoA.

Reactions
1. NADH + Dihydroxyacetone phosphate + Hydrogen Ion => NAD + Glycerol 3-phosphate; catalysed by Glycerol-3-phosphate dehydrogenase [NAD(+)], cytoplasmic (GPD1)
2. Stearoyl-CoA + Glycerol 3-phosphate => Coenzyme A + LPA(18:0/0:0); catalysed by Dihydroxyacetone phosphate acyltransferase (GNPAT)
3. Transport: LPA(18:0/0:0) [Mitochondrial Outer Membrane] => LPA(18:0/0:0) [Endoplasmic Reticulum Membrane]
4. LPA(18:0/0:0) + alpha-Linolenoyl-CoA => Coenzyme A + PA(18:0/18:3(9Z,12Z,15Z)); catalysed by 1-acyl-sn-glycerol-3-phosphate acyltransferase alpha (AGPAT1)
5. PA(18:0/18:3(9Z,12Z,15Z)) + Water => DG(18:0/18:3(9Z,12Z,15Z)/0:0) + Phosphate; catalysed by Lipin 1 (LPIN1)
6. DG(18:0/18:3(9Z,12Z,15Z)/0:0) + Docosahexaenoyl-CoA => Coenzyme A + TG(18:0/18:3(9Z,12Z,15Z)/22:6(4Z,7Z,10Z,13Z,16Z,19Z)); catalysed by Diacylglycerol O-acyltransferase 1 (DGAT1)

Linked pathways
Glycolysis via Dihydroxyacetone phosphate

Proteins
Glycerol-3-phosphate dehydrogenase [NAD(+)], cytoplasmic (GPD1, Q5EA88); Dihydroxyacetone phosphate acyltransferase (GNPAT, A4IF87); Lipin 1 (LPIN1, E1BPE8); Diacylglycerol O-acyltransferase 1 (DGAT1, Q8MK44); 1-acyl-sn-glycerol-3-phosphate acyltransferase alpha (AGPAT1, Q95JH2)

Metabolites
Coenzyme A; DG(18:0/18:3(9Z,12Z,15Z)/0:0); Dihydroxyacetone phosphate; Docosahexaenoyl-CoA; Glycerol 3-phosphate; Hydrogen Ion; LPA(18:0/0:0); NAD; NADH; PA(18:0/18:3(9Z,12Z,15Z)); Phosphate; Stearoyl-CoA; TG(18:0/18:3(9Z,12Z,15Z)/22:6(4Z,7Z,10Z,13Z,16Z,19Z)); Water; alpha-Linolenoyl-CoA

Pathway: De Novo Triacylglycerol Biosynthesis TG(18:0/18:3(9Z,12Z,15Z)/22:6(4Z,7Z,10Z,13Z,16Z,19Z)) (SMP0074673, PW075689)